Cardiolipin Biosynthesis CL(10:0/16:1(11Z)/22:1(11Z)/24:0) (SMP0004661, PW005459)

Organism: Saccharomyces cerevisiae
Category: Metabolic

Summary:
The biosynthesis of cardiolipin (CL) begins in the endoplasmic reticulum. Glycerone phosphate interacts with an NADPH resulting in the release of NADP and glycerol 3-phosphate. Glycerol 3-phosphate reacts with glycerol-3-phosphate O-acyltransferase resulting in the release of 1-acyl-sn-glycerol 3-phosphate (lysophosphatidic acid or LysoPA). The resulting compound reacts with an acyl-CoA via lysophosphatidate acyltransferase, resulting in the release of a phosphatidic acid (PA or 1,2-diacyl-sn-glycerol 3-phosphate). Phosphatidic acid is transported to the mitochondrial outer membrane. Once in, it gets transported into the mitochondrial inner membrane. The phosphatidic acid reacts with cytidine triphosphate through a phosphatidate cytidyltransferase resulting in the release of a CDP-diacylglycerol (CDP-DG). The resulting compound reacts with a glycerol 3-phosphate through a CDP-diacylglycerol-glycerol-3-phosphate 3-phosphatidyltransferase resulting in the release of cytidine monophosphate and phosphatidylglycerophosphate (PGP). PGP reacts with phosphatidylglycerophosphatase GEP4 resulting in the release of phosphatidylglycerol (PG). PG reacts with a CDP-DG through a cardiolipin synthase resulting in the release of CL and cytidine monophosphate. Cardiolipin remodelling begins with the removal of an acyl chain to form 1-monolysocardiolipin (1-MLCL) via the lipase Cld1p. This is followed by the enzyme Taz1p transferring an acyl chain from a phospholipid (e.g. phosphatidylcholine) to reform cardiolipin.

Proteins:
Glycerol-3-phosphate O-acyltransferase 2 (GPT2, P36148); Glycerol-3-phosphate O-acyltransferase 1 (SCT1, P32784); acyl-CoA:lyso-phospholipid acyltransferase (ALE1, Q08548); Probable 1-acyl-sn-glycerol-3-phosphate acyltransferase (SLC1, P33333); Lipase 4 (TGL4, P36165); Lysophosphatidic acid:oleoyl-CoA acyltransferase 1 (LOA1, Q06508); Lipase 5 (TGL5, Q12043); CDP-diacylglycerol--glycerol-3-phosphate 3-phosphatidyltransferase (PGS1, P25578); Phosphatidate cytidylyltransferase, mitochondrial (TAM41, P53230); Phosphatidylglycerophosphatase GEP4, mitochondrial (GEP4, P38812); Protein UPS1, mitochondrial (UPS1, Q05776); Mitochondrial distribution and morphology protein 34 (MDM34, P53083); Phosphatidate cytidylyltransferase (CDS1, P38221); Mitochondrial distribution and morphology protein 35 (MDM35, O60200); Maintenance of mitochondrial morphology protein 1 (MMM1, P41800); Mitochondrial distribution and morphology protein 10 (MDM10, P18409); Mitochondrial distribution and morphology protein 12 (MDM12, Q92328); Cardiolipin synthase (CMP-forming) (CRD1, Q07560); lipase Cldp1 (CENPK1137D_3078, N1P9W4); transacylase Taz1p (CENPK1137D_1833, N1NWI7)

Metabolites:
(2E)-Hexadecenoyl-CoA; 1-MLCL(0:0/16:0/16:0/16:0); 1-palmitoylglycerol 3-phosphate; 2-MLCL(16:0/16:0/16:0/0:0); CDP-DG(10:0/16:1(11Z)); CDP-DG(16:0/16:0); CL(10:0/16:1(11Z)/22:1(11Z)/24:0); Coenzyme A; Cytidine monophosphate; Cytidine triphosphate; Glycerol 3-phosphate; Glycerone phosphate; Hydrogen Ion; NADP; NADPH; PA(10:0/16:1(11Z)); PG(16:0/16:0); PGP(16:0/16:0); Palmityl-CoA; Phosphate; Pyrophosphate; Water

Reactions and transport:
1. Hydrogen Ion + Glycerone phosphate + NADPH => NADP + Glycerol 3-phosphate
2. (2E)-Hexadecenoyl-CoA + Glycerol 3-phosphate => Coenzyme A + 1-palmitoylglycerol 3-phosphate; catalysed by Glycerol-3-phosphate O-acyltransferase (GPT2, SCT1)
3. Palmityl-CoA + 1-palmitoylglycerol 3-phosphate => Coenzyme A + PA(10:0/16:1(11Z)); catalysed by oleoyl-CoA: lysophosphatidate acyltransferase (LOA1, ALE1, TGL4, SLC1, TGL5)
4. Transport: PA(10:0/16:1(11Z)) [Endoplasmic Reticulum] => PA(10:0/16:1(11Z)) [Mitochondrial Outer Membrane]; transporter: ERMES COMPLEX (MMM1, MDM12, MDM10, MDM34)
5. Transport: PA(10:0/16:1(11Z)) [Mitochondrial Outer Membrane] => PA(10:0/16:1(11Z)) [Inner Membrane]; transporter: Ups1/Mdm35p heterodimer (UPS1, MDM35)
6. PA(10:0/16:1(11Z)) + Cytidine triphosphate + Hydrogen Ion => Pyrophosphate + CDP-DG(10:0/16:1(11Z)); catalysed by Phosphatidate cytidylyltransferase (CDS1, TAM41); EC 2.7.7.41
7. CDP-DG(10:0/16:1(11Z)) + Glycerol 3-phosphate => Cytidine monophosphate + PGP(16:0/16:0) + Hydrogen Ion; catalysed by CDP-diacylglycerol--glycerol-3-phosphate 3-phosphatidyltransferase (PGS1); EC 2.7.8.5
8. Water + PGP(16:0/16:0) => PG(16:0/16:0) + Phosphate; catalysed by Phosphatidylglycerophosphatase GEP4, mitochondrial (GEP4); EC 3.1.3.27
9. PG(16:0/16:0) + CDP-DG(16:0/16:0) => Cytidine monophosphate + Hydrogen Ion + CL(10:0/16:1(11Z)/22:1(11Z)/24:0); catalysed by Cardiolipin synthase (CMP-forming) (CRD1); EC 2.7.8.41
10. CL(10:0/16:1(11Z)/22:1(11Z)/24:0) => CL(10:0/16:1(11Z)/22:1(11Z)/24:0) (the change is not specified)
11. CL(10:0/16:1(11Z)/22:1(11Z)/24:0) => 1-MLCL(0:0/16:0/16:0/16:0); catalysed by lipase Cldp1 (CENPK1137D_3078)
12. 1-MLCL(0:0/16:0/16:0/16:0) => 2-MLCL(16:0/16:0/16:0/0:0)
13. 2-MLCL(16:0/16:0/16:0/0:0) => 2-MLCL(16:0/16:0/16:0/0:0) (the change is not specified)
14. 2-MLCL(16:0/16:0/16:0/0:0) => CL(10:0/16:1(11Z)/22:1(11Z)/24:0); catalysed by transacylase Taz1p (CENPK1137D_1833)